Starch and sucrose metabolism in Ligilactobacillus salivarius SMXD51
Subsystem of Lactobacillus salivarius SMXD51 (Tjmoutinho/Lactobacillus), a genome-scale metabolic model of Ligilactobacillus salivarius SMXD51. It holds 6 reactions and 7 genes.
The model file names no subsystems; reactions are grouped by the subsystem or pathway that their identifiers have in BiGG, VMH, KEGG or MetaCyc, so a group may be only a fragment of its pathway.

1. ATP:alpha-D-glucose-1-phosphate adenylyltransferase (rxn00695_c), EC 2.7.7.27
   ATP + Glucose-1-phosphate <=> PPi + ADPglucose  (cytosol)
   Genes: 1108963_._3_._peg_._523 and 1108963_._3_._peg_._524

2. alpha,alpha-Trehalose:orthophosphate beta-D-glucosyltransferase (rxn01966_c), EC 2.4.1.64
   Phosphate + TRHL <=> D-Glucose + beta-D-Glucose 1-phosphate  (cytosol)
   Genes: 1108963_._3_._peg_._509

3. Maltose:phosphate 1-beta-D-glucosyltransferase (rxn01132_c), EC 2.4.1.8
   Phosphate + Maltose <=> D-Glucose + beta-D-Glucose 1-phosphate  (cytosol)
   Genes: 1108963_._3_._peg_._509

4. alpha,alpha-Trehalose-6-phosphate phosphoglucohydrolase (rxn00606_c), EC 3.2.1.122, 3.2.1.93
   H2O + Trehalose 6-phosphate <=> D-Glucose + D-glucose-6-phosphate  (cytosol)
   Genes: 1108963_._3_._peg_._1239 or 1108963_._3_._peg_._1240

5. beta-D-Glucose 1-phosphate 1,6-phosphomutase (rxn01967_c), EC 5.4.2.6
   beta-D-Glucose 1-phosphate <=> beta-D-Glucose 6-phosphate  (cytosol)
   Genes: 1108963_._3_._peg_._508 or 1108963_._3_._peg_._508

6. 3-phospho-D-glyceroyl-phosphate:alpha-D-glucose-1-phosphate 6-phosphotransferase (rxn01215_c), EC 2.7.1.106
   H+ + Glucose-1-phosphate + 1,3-Bisphospho-D-glycerate <=> 3-Phosphoglycerate + alpha-D-glucose-1,6-biphosphate  (cytosol)
   Genes: 1108963_._3_._peg_._1791

Genes: 1108963_._3_._peg_._523, 1108963_._3_._peg_._524, 1108963_._3_._peg_._509, 1108963_._3_._peg_._1791, 1108963_._3_._peg_._508, 1108963_._3_._peg_._1239, 1108963_._3_._peg_._1240